Sulfur Metabolism (Ethanesulfonate) (SMP0420288)

Organism: Buchnera aphidicola str. APS (Acyrthosiphon pisum)
Category: Metabolite Pathway / Metabolic
Propagated by homology from SMP0000942

Summary:
The sulfur metabolism pathway starts in three possible ways. The first is the uptake of sulfate through an active transport reaction via a sulfate transport system containing an ATP-binding protein which hydrolyses ATP. Sulfate is converted by the sulfate adenylyltransferase enzymatic complex to adenosine phosphosulfate through the addition of adenine from a molecule of ATP, along with one phosphate group. Adenosine phosphosulfate is further converted to phoaphoadenosine phosphosulfate through an ATP hydrolysis and dehydrogenation reaction by the adenylyl-sulfate kinase. Phoaphoadenosine phosphosulfate is finally dehydrogenated and converted to sulfite by phosphoadenosine phosphosulfate reductase. This reaction requires magnesium, and adenosine 3',5'-diphosphate is the bi-product. A thioredoxin is also oxidized. Sulfite can also be produced from the dehydrogenation of cyanide along with the conversion of thiosulfate to thiocyanate by the thiosulfate sulfurtransferase enzymatic complex. Sulfite next undergoes a series of reactions that lead to the production of pyruvic acid, which is a precursor for pathways such as gluconeogenesis. The first reaction in this series is the conversion of sulfite to hydrogen sulfide through hygrogenation and the deoxygenation of sulfite to form a water molecule. The reaction is catalyzed by the sulfite reductase [NADPH] flavoprotein alpha and beta components. Siroheme, 4Fe-4S, flavin mononucleotide, and FAD function as cofactors or prosthetic groups. Hydrogen sulfide next undergoes dehydrogenation in a reversible reaction to form L-Cysteine and acetic acid, via the cysteine synthase complex and the coenzyme pyridoxal 5'-phosphate. L-Cysteine is dehydrogenated and converted to 2-aminoacrylic acid (a bronsted acid) and hydrogen sulfide(which may be reused) by a larger enzymatic complex composed of cysteine synthase A/B, protein malY, cystathionine-β-lyase, and tryptophanase, along with the coenzyme pyridoxal 5'-phosphate. 2-aminoacrylic acid isomerizes to 2-iminopropanoate, which along with a water molecule and a hydrogen ion is lastly converted to pyruvic acid and ammonium in a spontaneous fashion. The second possible initial starting point for sulfur metabolism is the import of taurine(an alternate sulfur source) into the cytoplasm via the taurine ABC transporter complex. Taurine, oxoglutaric acid, and oxygen are converted to sulfite by the alpha-ketoglutarate-dependent taurine dioxygenase. Carbon dioxide, succinic acid, and aminoacetaldehyde are bi-products of this reaction. Sulfite next enters pyruvic acid synthesis as already described. The third variant of sulfur metabolism starts with the import of an alkyl sulfate, in this case 1-butanesulfonate, into the cytoplasm via an aliphatic sulfonate ABC transporter complex which hydrolyses ATP. 1-butanesulfonate is dehydrogenated and along with oxygen is converted to sulfite and betaine aldehyde by the FMNH2-dependent alkanesulfonate monooxygenase enzyme. Water and flavin mononucleotide(which is used in a subsequent reaction as a prosthetic group) are also produced. Sulfite is next converted to pyruvic acid by the process already described.